Vitamin B2 metabolism in Acinetobacter baumannii AB 2008 15 71
Subsystem of AGORA2 Acinetobacter baumannii AB 2008 15 71, a genome-scale metabolic model of Acinetobacter baumannii AB 2008 15 71, version 2.01. It holds 13 reactions and 13 genes.

- D-ribulose 5-phosphate(2-) -> 3,4-dihydroxy-2-butanone 4-phosphate + Formate + H+ in the cytosol. 3,4-Dihydroxy-2-butanone-4-phosphate synthase (EC 4.1.99.12), encoded by 1221260.3."153_6.peg or 1221260.3.3257_6".peg.
- 4-(1-D-Ribitylamino)-5-aminouracil + 3,4-dihydroxy-2-butanone 4-phosphate -> 6,7-Dimethyl-8-(1-D-ribityl)lumazine + 2 H2O + phosphate in the cytosol. riboflavin synthase (EC 2.5.1.9), encoded by 1221260.3.3258_8.peg.
- 2 6,7-Dimethyl-8-(1-D-ribityl)lumazine -> 4-(1-D-Ribitylamino)-5-aminouracil + Riboflavin in the cytosol. riboflavin synthase (EC 2.5.1.9), encoded by 1221260.3.1570_10.peg.
- ATP + Riboflavin -> ADP + FMN + H+ in the cytosol. Riboflavin Kinase (EC 2.7.1.26), encoded by 1221260.3.862_17_19.peg.
- ATP + FMN + H+ -> FAD + Diphosphate in the cytosol. FMN Adenylyltransferase (EC 2.7.7.2), encoded by 1221260.3.862_17_19.peg.
- FMN + H+ + NADH -> Reduced FMN + NAD+ in the cytosol. FMN reductase (EC 1.5.1.29), encoded by Acinetobacter_baumannii_AB_2008_15_71__.RAST.CDS.3139.
- 2,5-Diamino-6-(ribosylamino)-4-(3H)-pyrimidinone 5-phosphate + H2O + H+ -> 5-Amino-6-(5-phosphoribosylamino)uracil + Ammonium in the cytosol. diaminohydroxyphosphoribosylaminopryrimidine deaminase (25drapp) (EC 3.5.4.26), encoded by 1221260.3.1568_2_5.peg.
- 5-Amino-6-(5-phosphoribosylamino)uracil + H+ + NADPH -> 5-Amino-6-(5-phosphoribitylamino)uracil + NADP+ in the cytosol. 5-amino-6-(5-phosphoribosylamino)uracil reductase (EC 1.1.1.193), encoded by 1221260.3.1568_2_5.peg.
- 5-Amino-6-(5-phosphoribitylamino)uracil + H2O -> 4-(1-D-Ribitylamino)-5-aminouracil + phosphate in the cytosol. pyrimidine phosphatase (EC 3.1.3.-), no gene assigned.
- GTP + 3 H2O -> 2,5-Diamino-6-hydroxy-4-(5-phosphoribosylamino)-pyrimidine + Formate + 2 H+ + Diphosphate in the cytosol. GTP cyclohydrolase II (EC 3.5.4.25), encoded by 1221260.3."2671.peg or 1221260.3.3122.peg or 1221260.3.3257_6".peg.
- 2,5-Diamino-6-hydroxy-4-(5-phosphoribosylamino)-pyrimidine + H2O + H+ -> 5-Amino-6-(5-phosphoribosylamino)uracil + Ammonium in the cytosol. diaminohydroxyphosphoribosylaminopyrimidine deaminase (EC 3.5.4.26), encoded by Acinetobacter_baumannii_AB_2008_15_71__.RAST.CDS.1597 and Acinetobacter_baumannii_AB_2008_15_71__.RAST.CDS.1597.
- ATP + GTP -> AMP + Guanosine 3-diphosphate 5-triphosphate + H+ in the cytosol. GTP diphosphokinase (EC 2.7.6.5), encoded by Acinetobacter_baumannii_AB_2008_15_71__.RAST.CDS.3194 or Acinetobacter_baumannii_AB_2008_15_71__.RAST.CDS.2644.
- H2O + NMN -> phosphate + N-Ribosylnicotinamide in the cytosol. 5-Nucleotidase (dTMP) (EC 3.1.3.35, 3.1.3.5, 3.1.3.89), encoded by Acinetobacter_baumannii_AB_2008_15_71__.RAST.CDS.3532.